One subsystem of 1316413.3 (emmamglass/PATHGENN), a genome-scale metabolic model of Streptococcus salivarius: 3 reactions and 5 genes.
The model file names no subsystems; reactions are grouped by the subsystem or pathway that their identifiers have in BiGG, VMH, KEGG or MetaCyc, so a group may be only a fragment of its pathway.
The model names genes by KEGG entries, such as ssr:SALIVB_0261. These are probably homologs, not this organism's own genes.

reaction | equation | compartment | EC | gene rule | PMID
UDP-N-acetylmuramate:L-alanine ligase (ADP-forming) | ATP + L-Alanine + UDP-MurNAc -> ADP + Phosphate + H+ + UDP-N-acetylmuramoyl-L-alanine | cytosol | 6.3.2.8 | ssr:SALIVB_0261 or metz:METMT2_0819 | -
UDP-N-acetylmuramoyl-L-alanine:D-glutamate ligase(ADP-forming) | UDP-N-acetylmuramoyl-L-alanine + D-Glutamate + ATP -> UDP-N-acetylmuramoyl-L-alanyl-D-glutamate + ADP + Phosphate + H+ | cytosol | 6.3.2.9 | ssah:HSISS4_00683 | -
Glutamate Racemase | L-Glutamate <-> D-Glutamate | cytosol | 5.1.1.3 | ssr:SALIVB_0274 or stf:Ssal_01922 | -

Genes: ssah:HSISS4_00683, ssr:SALIVB_0261, metz:METMT2_0819, ssr:SALIVB_0274, stf:Ssal_01922

Subsystem: D-Glutamine and D-glutamate metabolism